Pyrimidine catabolism in Streptococcus pneumoniae G54
Subsystem of AGORA2 Streptococcus pneumoniae G54, a genome-scale metabolic model of Streptococcus pneumoniae G54, version 2.01. It holds 10 reactions and 10 genes.

1. dCMP deaminase irreversible
   dCMP + H2O + H+ → dUMP + Ammonium  (cytosol)
   Genes: g.1878.peg.1972

2. dCTP aminohydrolase (dUMP-forming)
   dCTP + 2 H2O → dUMP + Ammonium + Diphosphate  (cytosol)
   Genes: g.1878.peg.2019
   MetaNetX MNXR93919

3. Deoxycytidine Deaminase, EC 3.5.4.5
   Deoxycytidine + H2O + H+ → Deoxyuridine + Ammonium  (cytosol)
   Genes: g.1878.peg.2019 or g.1878.peg.1762
   Rhea 13436; KEGG R02485; MetaNetX MNXR97207

4. NAD dependent dihydoorotic acid dehydrogenase
   (S)-dihydroorotate + NAD+ → H+ + NADH + Orotate  (cytosol)
   Genes: 512566.5.939_10.peg or 512566.5.940_11.peg

5. DUTP Diphosphatase, EC 3.6.1.-, 3.6.1.23, 3.6.1.9
   dUTP + H2O → dUMP + H+ + Diphosphate  (cytosol)
   Genes: g.1878.peg.1138 or g.1878.peg.1875
   Rhea 10251; KEGG R02100; MetaNetX MNXR97822

6. 5, 6-Dihydrouracil:NAD+ Oxidoreductase, EC 1.3.1.1
   5,6-dihydrouracil + NAD+ → H+ + NADH + uracil  (cytosol)
   Genes: g.1878.peg.544
   MetaNetX MNXR5810

7. Pyrimidine-Nucleoside Phosphorylase (Uracil), EC 2.4.2.2, 2.4.2.3
   phosphate + Uridine ⇌ alpha-D-Ribose 1-phosphate + uracil  (cytosol)
   Genes: g.1878.peg.2027 or g.1878.peg.1824
   Rhea 24391; KEGG R01876; MetaNetX MNXR103377

8. pyrimidine nucleoside phosphorylase cytosine, EC 2.4.2.2
   cytosine + alpha-D-Ribose 1-phosphate ⇌ Cytidine + phosphate  (cytosol)
   Genes: g.1878.peg.2027
   MetaNetX MNXR4547

9. Cytidine Deaminase, EC 3.5.4.5
   Cytidine + H2O + H+ → Ammonium + Uridine  (cytosol)
   Genes: g.1878.peg.2019 or g.1878.peg.1762
   Rhea 16072; KEGG R01878; MetaNetX MNXR97039

10. 5, 6-Dihydrothymine:NAD+ Oxidoreductase, EC 1.3.1.1
   H+ + NADH + Thymine → 5,6-dihydrothymine + NAD+  (cytosol)
   Genes: g.1878.peg.544
   KEGG R01414; MetaNetX MNXR105323